Cardiolipin Biosynthesis CL(a-13:0/a-15:0/i-19:0/i-18:0)[rac] (SMP0591019)

Organism: Rattus norvegicus
Category: Metabolite Pathway / Metabolic
Propagated by homology from SMP0360861

Summary
Cardiolipin (CL) is an important component of the inner mitochondrial membrane where it constitutes about 20% of the total lipid composition. It is essential for the optimal function of numerous enzymes that are involved in mitochondrial energy metabolism (Wikipedia). Cardiolipin biosynthesis occurs mainly in the mitochondria, but there also exists an alternative synthesis route for CDP-diacylglycerol that takes place in the endoplasmic reticulum. This second route may supplement this pathway. All membrane-localized enzymes are coloured dark green in the image. First, dihydroxyacetone phosphate (or glycerone phosphate) from glycolysis is used by the cytosolic enzyme glycerol-3-phosphate dehydrogenase [NAD(+)] to synthesize sn-glycerol 3-phosphate. Second, the mitochondrial outer membrane enzyme glycerol-3-phosphate acyltransferase esterifies an acyl-group to the sn-1 position of sn-glycerol 3-phosphate to form 1-acyl-sn-glycerol 3-phosphate (lysophosphatidic acid or LPA). Third, the enzyme 1-acyl-sn-glycerol-3-phosphate acyltransferase converts LPA into phosphatidic acid (PA or 1,2-diacyl-sn-glycerol 3-phosphate) by esterifying an acyl-group to the sn-2 position of the glycerol backbone. PA is then transferred to the inner mitochondrial membrane to continue cardiolipin synthesis. Fourth, magnesium-dependent phosphatidate cytidylyltransferase catalyzes the conversion of PA into CDP-diacylglycerol. Fifth, CDP-diacylglycerol--glycerol-3-phosphate 3-phosphatidyltransferase synthesizes phosphatidylglycerophosphate (PGP). Sixth, phosphatidylglycerophosphatase and protein-tyrosine phosphatase dephosphorylates PGP to form phosphatidylglycerol (PG). Last, cardiolipin synthase catalyzes the synthesis of cardiolipin by transferring a phosphatidyl group from a second CDP-diacylglycerol to PG. It requires a divalent metal cation cofactor.

References
PMID 15057822, PMID 22673903, PMID 15489334, PMID 15632090